One subsystem of FNEB6-bin-4_model_KBase_model (celawson87/reverseEcology), a genome-scale metabolic model of an organism or community that the file does not name: 55 reactions and 45 genes.
The model file names no subsystems; reactions are grouped by the subsystem or pathway that their identifiers have in BiGG, VMH, KEGG or MetaCyc, so a group may be only a fragment of its pathway.

- ATP + AMP + H+ <-> 2 ADP in the cytosol_0. ATP:AMP phosphotransferase (EC 2.7.4.3), encoded by FNEB6-bin-4.genome.CDS.3196.
- H+ + 5'-Phosphoribosyl-4-carboxy-5-aminoimidazole -> CO2 + AIR in the cytosol_0. 1-(5-Phospho-D-ribosyl)-5-amino-4-imidazolecarboxylate carboxy-lyase (EC 4.1.1.21), encoded by ((FNEB6-bin-4.genome.CDS.4914) and (FNEB6-bin-4.genome.CDS.4913)) or ((FNEB6-bin-4.genome.CDS.4914)) or ((FNEB6-bin-4.genome.CDS.4913)).
- ATP + 5'-Phosphoribosylformylglycinamidine <-> ADP + Phosphate + H+ + AIR in the cytosol_0. 2 Formamido N1 5 phosphoribosylacetamidine cyclo ligase ADP forming (EC 6.3.3.1), encoded by ((FNEB6-bin-4.genome.CDS.3045)) or ((FNEB6-bin-4.genome.CDS.3045)).
- H2O + Adenosine <-> D-Ribose + Adenine in the cytosol_0. Adenosine ribohydrolase (EC 3.2.2.1, 3.2.2.7, 3.2.2.8), encoded by ((FNEB6-bin-4.genome.CDS.3473 or FNEB6-bin-4.genome.CDS.2792 or FNEB6-bin-4.genome.CDS.4934)) or ((FNEB6-bin-4.genome.CDS.4857 or FNEB6-bin-4.genome.CDS.4933)).
- H2O + Xanthosine <-> D-Ribose + XAN in the cytosol_0. Xanthosine ribohydrolase (EC 3.2.2.1, 3.2.2.8), encoded by FNEB6-bin-4.genome.CDS.2792 or FNEB6-bin-4.genome.CDS.3473 or FNEB6-bin-4.genome.CDS.4934.
- H2O + Inosine <-> D-Ribose + HYXN in the cytosol_0. Inosine ribohydrolase (EC 3.2.2.1, 3.2.2.2, 3.2.2.8), encoded by FNEB6-bin-4.genome.CDS.3473 or FNEB6-bin-4.genome.CDS.2792 or FNEB6-bin-4.genome.CDS.4934.
- H2O + Guanosine <-> D-Ribose + Guanine in the cytosol_0. Guanosine ribohydrolase (EC 3.2.2.1, 3.2.2.8), encoded by FNEB6-bin-4.genome.CDS.4934 or FNEB6-bin-4.genome.CDS.2792 or FNEB6-bin-4.genome.CDS.3473.
- Phosphate + Guanosine <-> Guanine + Ribose 1-phosphate in the cytosol_0. guanosine phosphate alpha D ribosyltransferase (EC 2.4.2.1, 2.4.2.15), encoded by FNEB6-bin-4.genome.CDS.4928.
- PRPP + Guanine -> PPi + H+ + GMP in the cytosol_0. GMP diphosphate 5 phospho alpha D ribosyltransferase (EC 2.4.2.22, 2.4.2.7, 2.4.2.8), encoded by FNEB6-bin-4.genome.CDS.3083.
- H2O + cGMP <-> H+ + GMP in the cytosol_0. Guanosine 3',5'-cyclic phosphate 5'-nucleotidohydrolase (EC 3.1.4.17, 3.1.4.35), encoded by FNEB6-bin-4.genome.CDS.4128 or FNEB6-bin-4.genome.CDS.4417.
- ATP + H+ + GMP <-> ADP + GDP in the cytosol_0. ATP GMP phosphotransferase (EC 2.7.4.8), encoded by ((FNEB6-bin-4.genome.CDS.3913)) or ((FNEB6-bin-4.genome.CDS.3913)).
- Phosphate + Deoxyguanosine <-> Guanine + deoxyribose-1-phosphate in the cytosol_0. Deoxyguanosine:orthophosphate ribosyltransferase (EC 2.4.2.1, 2.4.2.4), encoded by FNEB6-bin-4.genome.CDS.4928.
- H2O + H+ + Guanine -> NH3 + XAN in the cytosol_0. Guanine aminohydrolase (EC 3.5.4.3), encoded by FNEB6-bin-4.genome.CDS.4932.
- H2O + NAD + HYXN <-> NADH + H+ + XAN in the cytosol_0. hypoxanthine NAD oxidoreductase (EC 1.17.1.4), encoded by ((FNEB6-bin-4.genome.CDS.3320)) or ((FNEB6-bin-4.genome.CDS.3321)) or ((FNEB6-bin-4.genome.CDS.3320)).
- H2O + NAD + XAN -> NADH + H+ + Urate in the cytosol_0. xanthine:NAD+ oxidoreductase (EC 1.1.1.204, 1.17.1.4), encoded by (FNEB6-bin-4.genome.CDS.3320) and (FNEB6-bin-4.genome.CDS.3321) and (FNEB6-bin-4.genome.CDS.3320).
- PRPP + XAN -> PPi + H+ + XMP in the cytosol_0. XMP:pyrophosphate phosphoribosyltransferase (EC 2.4.2.22, 2.4.2.8), encoded by FNEB6-bin-4.genome.CDS.3083.
- H2O + ATP + L-Glutamine + XMP -> PPi + AMP + L-Glutamate + 3 H+ + GMP in the cytosol_0. Xanthosine-5'-phosphate:L-glutamine amido-ligase (AMP-forming) (EC 6.3.5.2), encoded by FNEB6-bin-4.genome.CDS.3235.
- H2O + NAD + IMP <-> NADH + H+ + XMP in the cytosol_0. IMP:NAD+ oxidoreductase (EC 1.1.1.205), encoded by FNEB6-bin-4.genome.CDS.3226 or FNEB6-bin-4.genome.CDS.4238.
- Phosphate + Xanthosine <-> XAN + Ribose 1-phosphate in the cytosol_0. Xanthosine:orthophosphate ribosyltransferase (EC 2.4.2.-, 2.4.2.1), encoded by FNEB6-bin-4.genome.CDS.4928.
- Phosphate + Inosine <-> HYXN + Ribose 1-phosphate in the cytosol_0. inosine phosphate alpha D ribosyltransferase (EC 2.4.2.1, 2.4.2.15), encoded by FNEB6-bin-4.genome.CDS.4928.
- PRPP + HYXN -> PPi + H+ + IMP in the cytosol_0. IMP diphosphate phospho D ribosyltransferase (EC 2.4.2.8), encoded by FNEB6-bin-4.genome.CDS.3083.
- GTP + L-Aspartate + IMP -> Phosphate + GDP + 2 H+ + Adenylosuccinate in the cytosol_0. IMP:L-aspartate ligase (GDP-forming) (EC 6.3.4.4), encoded by FNEB6-bin-4.genome.CDS.3023.
- Adenylosuccinate <-> AMP + Fumarate in the cytosol_0. N6 1 2 dicarboxyethylAMP AMP lyase fumarate forming (EC 4.3.2.2), encoded by ((FNEB6-bin-4.genome.CDS.2923)) or ((FNEB6-bin-4.genome.CDS.2923)).
- SAICAR <-> H+ + Fumarate + AICAR in the cytosol_0. 1 5 Phosphoribosyl 5 amino 4 N succinocarboxamide imidazole AMP lyase (EC 4.3.2.2), encoded by ((FNEB6-bin-4.genome.CDS.2923)) or ((FNEB6-bin-4.genome.CDS.2923)).
- 10-Formyltetrahydrofolate + AICAR <-> Tetrahydrofolate + FAICAR in the cytosol_0. 10 Formyltetrahydrofolate 5 phosphoribosyl 5 amino 4 imidazolecarboxamide formyltransferase (EC 2.1.2.3), encoded by (FNEB6-bin-4.genome.CDS.3245) and (FNEB6-bin-4.genome.CDS.3245).
- 10-Formyltetrahydrofolate + GAR <-> H+ + Tetrahydrofolate + N-Formyl-GAR in the cytosol_0. 10 Formyltetrahydrofolate 5 phosphoribosylglycinamide formyltransferase (EC 2.1.2.2), encoded by ((FNEB6-bin-4.genome.CDS.3244)) or ((FNEB6-bin-4.genome.CDS.3244)).
- H2O + ATP + L-Glutamine + N-Formyl-GAR -> ADP + Phosphate + L-Glutamate + H+ + 5'-Phosphoribosylformylglycinamidine in the cytosol_0. 5 Phosphoribosylformylglycinamide L glutamine amido ligase ADP forming (EC 6.3.5.3), encoded by (FNEB6-bin-4.genome.CDS.3031) and (FNEB6-bin-4.genome.CDS.3032) and (FNEB6-bin-4.genome.CDS.3028).
- H2O + IMP <-> FAICAR in the cytosol_0. IMP 1,2-hydrolase (decyclizing) (EC 2.1.2.3, 3.5.4.10), encoded by (FNEB6-bin-4.genome.CDS.3245) and (FNEB6-bin-4.genome.CDS.3245).
- Phosphate + Deoxyinosine <-> HYXN + deoxyribose-1-phosphate in the cytosol_0. Deoxyinosine:orthophosphate ribosyltransferase (EC 2.4.2.1, 2.4.2.4), encoded by FNEB6-bin-4.genome.CDS.4928.
- Phosphate + Deoxyadenosine <-> Adenine + deoxyribose-1-phosphate in the cytosol_0. Deoxyadenosine:orthophosphate ribosyltransferase (EC 2.4.2.1), encoded by FNEB6-bin-4.genome.CDS.4928.
- Phosphate + Adenosine <-> Adenine + Ribose 1-phosphate in the cytosol_0. Adenosine phosphate alpha D ribosyltransferase (EC 2.4.2.1), encoded by FNEB6-bin-4.genome.CDS.4928.
- H2O + L-Glutamine + PRPP -> PPi + L-Glutamate + H+ + 5-Phosphoribosylamine in the cytosol_0. 5 phosphoribosylamine diphosphate phospho alpha D ribosyltransferase glutamate amidating (EC 2.4.2.14), encoded by ((FNEB6-bin-4.genome.CDS.3044)) or ((FNEB6-bin-4.genome.CDS.3883)).
- ATP + Glycine + 5-Phosphoribosylamine -> ADP + Phosphate + H+ + GAR in the cytosol_0. 5-Phospho-D-ribosylamine:glycine ligase (ADP-forming) (EC 6.3.4.13), encoded by FNEB6-bin-4.genome.CDS.3041.
- ATP + GDP <-> ADP + GTP in the cytosol_0. ATP GDP phosphotransferase (EC 2.7.4.6), encoded by FNEB6-bin-4.genome.CDS.4361.
- ATP + H+ + dGMP <-> ADP + dGDP in the cytosol_0. ATP:(d)GMP phosphotransferase (EC 2.7.4.12, 2.7.4.8), encoded by ((FNEB6-bin-4.genome.CDS.3913)) or ((FNEB6-bin-4.genome.CDS.3913)).
- ATP + dGDP <-> ADP + dGTP in the cytosol_0. ATP dGDP phosphotransferase (EC 2.7.4.6), encoded by FNEB6-bin-4.genome.CDS.4361.
- H2O + dGTP <-> Deoxyguanosine + Triphosphate in the cytosol_0. dGTP triphosphohydrolase (EC 3.1.5.1), encoded by FNEB6-bin-4.genome.CDS.4114.
- ATP + L-Aspartate + 5'-Phosphoribosyl-4-carboxy-5-aminoimidazole -> ADP + Phosphate + H+ + SAICAR in the cytosol_0. 1 5 Phosphoribosyl 5 amino 4 carboxyimidazole L aspartate ligase ADP forming (EC 6.3.2.6), encoded by ((FNEB6-bin-4.genome.CDS.3040)) or ((FNEB6-bin-4.genome.CDS.3045)).
- ATP + IDP <-> ADP + ITP in the cytosol_0. ATP IDP phosphotransferase (EC 2.7.4.6), encoded by FNEB6-bin-4.genome.CDS.4361.
- H2O + ADPribose -> AMP + 2 H+ + ribose-5-phosphate in the cytosol_0. ADPribose ribophosphohydrolase (EC 3.6.1.-, 3.6.1.13, 3.6.1.21), encoded by FNEB6-bin-4.genome.CDS.3133 or FNEB6-bin-4.genome.CDS.5037.
- ADP + trdrd -> H2O + dADP + trdox in the cytosol_0. 2 Deoxyadenosine 5 diphosphate oxidized thioredoxin 2 oxidoreductase (EC 1.17.4.1), encoded by ((FNEB6-bin-4.genome.CDS.3422)) or ((FNEB6-bin-4.genome.CDS.3421)).
- ATP + H+ + dAMP <-> ADP + dADP in the cytosol_0. ATP dAMP phosphotransferase (EC 2.7.4.11, 2.7.4.3), encoded by FNEB6-bin-4.genome.CDS.3196.
- ATP + dADP <-> ADP + dATP in the cytosol_0. ATP dADP phosphotransferase (EC 2.7.4.6), encoded by FNEB6-bin-4.genome.CDS.4361.
- ATP + Sulfate <-> PPi + APS in the cytosol_0. ATP:sulfate adenylyltransferase (EC 2.7.7.4), encoded by ((FNEB6-bin-4.genome.CDS.3270)) or ((FNEB6-bin-4.genome.CDS.3271)).
- ATP + APS <-> ADP + 3-phosphoadenylylsulfate + H+ in the cytosol_0. ATP:adenylylsulfate 3'-phosphotransferase (EC 2.7.1.25), encoded by FNEB6-bin-4.genome.CDS.3271.
- ATP + GTP <-> AMP + 2 H+ + Guanosine 5'-triphosphate,3'-diphosphate in the cytosol_0. ATP GTP 3 diphosphotransferase (EC 2.7.6.5), encoded by FNEB6-bin-4.genome.CDS.3942.
- ATP -> PPi + H+ + cAMP in the cytosol_0. ATP diphosphate lyase cyclizing 3 5 cyclic AMP forming (EC 4.6.1.1), encoded by ((FNEB6-bin-4.genome.CDS.2878)) or ((FNEB6-bin-4.genome.CDS.2878)).
- H2O + cAMP <-> AMP + H+ in the cytosol_0. Adenosine 3',5'-phosphate 5'-nucleotidohydrolase (EC 3.1.4.17, 3.1.4.53), encoded by FNEB6-bin-4.genome.CDS.4128 or FNEB6-bin-4.genome.CDS.4417.
- H2O + 2 H+ + Urea -> CO2 + 2 NH3 in the cytosol_0. Urea amidohydrolase (EC 3.5.1.5), encoded by FNEB6-bin-4.genome.CDS.4468 or FNEB6-bin-4.genome.CDS.4458.
- ATP + Adenosine <-> ADP + AMP + H+ in the cytosol_0. ATP:adenosine 5'-phosphotransferase (EC 2.7.1.20, 2.7.1.74), encoded by FNEB6-bin-4.genome.CDS.5173.
- GDP + trdrd -> H2O + dGDP + trdox in the cytosol_0. 2 Deoxyguanosine 5 diphosphate oxidized thioredoxin 2 oxidoreductase (EC 1.17.4.1), encoded by ((FNEB6-bin-4.genome.CDS.3422)) or ((FNEB6-bin-4.genome.CDS.3421)).
- H2O + 5-Hydroxyisourate -> H+ + 5-Hydroxy-2-oxo-4-ureido-2,5-dihydro-1H-imidazole-5-carboxylate in the cytosol_0. 5-Hydroxyisourate amidohydrolase (EC 3.5.2.17), encoded by FNEB6-bin-4.genome.CDS.3918.
- 5-Hydroxy-2-oxo-4-ureido-2,5-dihydro-1H-imidazole-5-carboxylate -> CO2 + (R)-Allantoin in the cytosol_0. rxn04457, encoded by unknown gene.
- H2O + H+ + Deoxyadenosine -> NH3 + Deoxyinosine in the cytosol_0. Deoxyadenosine aminohydrolase (EC 3.5.4.4), encoded by FNEB6-bin-4.genome.CDS.4932.
- H2O + H+ + Adenosine -> NH3 + Inosine in the cytosol_0. Adenosine aminohydrolase (EC 3.5.4.4), encoded by FNEB6-bin-4.genome.CDS.4932.

Genes: FNEB6-bin-4.genome.CDS.3083, FNEB6-bin-4.genome.CDS.4928, FNEB6-bin-4.genome.CDS.2923, FNEB6-bin-4.genome.CDS.3320, FNEB6-bin-4.genome.CDS.3321, FNEB6-bin-4.genome.CDS.4128, FNEB6-bin-4.genome.CDS.4417, FNEB6-bin-4.genome.CDS.3271, FNEB6-bin-4.genome.CDS.3196, FNEB6-bin-4.genome.CDS.4914, FNEB6-bin-4.genome.CDS.4913, FNEB6-bin-4.genome.CDS.3235, FNEB6-bin-4.genome.CDS.3473, FNEB6-bin-4.genome.CDS.2792, FNEB6-bin-4.genome.CDS.4934, FNEB6-bin-4.genome.CDS.4857, FNEB6-bin-4.genome.CDS.4933, FNEB6-bin-4.genome.CDS.3044, FNEB6-bin-4.genome.CDS.3883, FNEB6-bin-4.genome.CDS.4361, FNEB6-bin-4.genome.CDS.3023, FNEB6-bin-4.genome.CDS.4114, FNEB6-bin-4.genome.CDS.3913, FNEB6-bin-4.genome.CDS.3040, FNEB6-bin-4.genome.CDS.3045, FNEB6-bin-4.genome.CDS.3245, FNEB6-bin-4.genome.CDS.3133, FNEB6-bin-4.genome.CDS.5037, FNEB6-bin-4.genome.CDS.3041, FNEB6-bin-4.genome.CDS.3422, FNEB6-bin-4.genome.CDS.3421, FNEB6-bin-4.genome.CDS.3270, FNEB6-bin-4.genome.CDS.3942, FNEB6-bin-4.genome.CDS.2878, FNEB6-bin-4.genome.CDS.4468, FNEB6-bin-4.genome.CDS.4458, FNEB6-bin-4.genome.CDS.3226, FNEB6-bin-4.genome.CDS.4238, FNEB6-bin-4.genome.CDS.3031, FNEB6-bin-4.genome.CDS.3032, FNEB6-bin-4.genome.CDS.3028, FNEB6-bin-4.genome.CDS.5173, FNEB6-bin-4.genome.CDS.3918, FNEB6-bin-4.genome.CDS.4932, FNEB6-bin-4.genome.CDS.3244

Subsystem: Purine metabolism